A KEGG organism pathway
Organism: Listeria monocytogenes N53-1 (serotype 1/2a) (Prokaryotes > Bacteria > Bacilli > Listeria)
Derived from the reference map by orthology, which does not show that the pathway is active here.

Reactions:
- 1-Acyl-sn-glycerol 3-phosphate => Phosphatidate. Phosphatidate + CoA <=> 1-Acyl-sn-glycerol 3-phosphate + Acyl-CoA (R02241, EC 2.3.1.51). Catalysed by 1-acyl-sn-glycerol-3-phosphate acyltransferase: BN419_1946.
- Glycerol => sn-Glycerol 3-phosphate. ATP + Glycerol <=> ADP + sn-Glycerol 3-phosphate (R00847, EC 2.7.1.30). Catalysed by glycerol kinase: BN419_1248, BN419_1797.
- Acyl phosphate + sn-Glycerol 3-phosphate => 1-Acyl-sn-glycerol 3-phosphate. Acyl phosphate + sn-Glycerol 3-phosphate <=> 1-Acyl-sn-glycerol 3-phosphate + Orthophosphate (R12241, EC 2.3.1.275). Catalysed by acyl phosphate:glycerol-3-phosphate acyltransferase: BN419_1513.
- 1,2-Diacyl-sn-glycerol => Phosphatidate. ATP + 1,2-Diacyl-sn-glycerol <=> ADP + Phosphatidate (R02240, EC 2.7.1.107). Catalysed by diacylglycerol kinase (ATP): BN419_2105.
- Diglucosyldiacylglycerol => Glycerophosphoglycoglycerolipid. Phosphatidylglycerol + Diglucosyldiacylglycerol <=> 1,2-Diacyl-sn-glycerol + Glycerophosphoglycoglycerolipid (R05081, EC 2.7.8.20). Catalysed by lipoteichoic acid synthase: BN419_1129.
- 1,2-Diacyl-sn-glycerol => 1,2-Diacyl-3-alpha-D-glucosyl-sn-glycerol. UDP-glucose + 1,2-Diacyl-sn-glycerol <=> UDP + 1,2-Diacyl-3-alpha-D-glucosyl-sn-glycerol (R10850, EC 2.4.1.337). Catalysed by 1,2-diacylglycerol 3-alpha-glucosyltransferase: BN419_3035.
- alpha-Kojibiosyldiacylglycerol => Glycerophosphoglycoglycerolipid. Phosphatidylglycerol + alpha-Kojibiosyldiacylglycerol <=> 1,2-Diacyl-sn-glycerol + Glycerophosphoglycoglycerolipid (R10849, EC 2.7.8.20). Catalysed by lipoteichoic acid synthase: BN419_1129.
- Glycerol <=> Glycerone. Glycerol + NAD+ <=> Glycerone + NADH + H+ (R01034, EC 1.1.1.6). Catalysed by glycerol dehydrogenase: BN419_0396.
- Glycerone => Glycerone phosphate. Phosphoenolpyruvate + Glycerone <=> Pyruvate + Glycerone phosphate (R01012, EC 2.7.1.121). Catalysed by phosphoenolpyruvate---glycerone phosphotransferase subunit DhaK: BN419_0400; phosphoenolpyruvate---glycerone phosphotransferase subunit DhaL: BN419_0399; phosphoenolpyruvate---glycerone phosphotransferase subunit DhaM: BN419_3203.
- D-Glycerate => 2-Phospho-D-glycerate. D-Glycerate + ATP <=> 2-Phospho-D-glycerate + ADP (R08572, EC 2.7.1.165). Catalysed by glycerate 2-kinase: BN419_3376, BN419_3256.
- Acyl-[acyl-carrier protein] => Acyl phosphate. Acyl-[acyl-carrier protein] + Orthophosphate <=> Acyl phosphate + Acyl-carrier protein (R12240, EC 2.3.1.274). Catalysed by phosphate acyltransferase: BN419_2175.

Name of this pathway: Glycerolipid metabolism - Listeria monocytogenes N53-1 (serotype 1/2a)
KEGG pathway lmob00561
Class: Metabolism > Lipid metabolism
